Pathway: Glyoxylate and dicarboxylate metabolism - Serratia sp. JSRIV001
KEGG pathway serv00630
Organism: Serratia sp. JSRIV001 (Prokaryotes > Bacteria > Enterobacteria > Serratia)
Derived from the reference map by orthology, which does not show that the pathway is active here.
Only part of this genome's gene assignments is listed here.
Class: Metabolism > Carbohydrate metabolism

Glyoxylate cycle (module M00012, complete in this genome):
1. Acetyl-CoA + Oxaloacetate <=> Citrate. Reaction R00351.
2. Citrate <=> cis-Aconitate. Citrate <=> cis-Aconitate + H2O (R01325, EC 4.2.1.3). Catalysed by aconitate hydratase 2 / 2-methylisocitrate dehydratase: acnB (KGP17_22110).
3. cis-Aconitate <=> Isocitrate. Isocitrate <=> cis-Aconitate + H2O (R01900, EC 4.2.1.3). Catalysed by aconitate hydratase 2 / 2-methylisocitrate dehydratase: acnB.
4. Isocitrate => Glyoxylate. Isocitrate <=> Succinate + Glyoxylate (R00479, EC 4.1.3.1). Catalysed by isocitrate/methylisocitrate lyase: aceA (KGP17_24945).
5. Acetyl-CoA + Glyoxylate => (S)-Malate. Reaction R00472 or R00473 then R10612.
6. (S)-Malate <=> Oxaloacetate. (S)-Malate + NAD+ <=> Oxaloacetate + NADH + H+ (R00342, EC 1.1.1.37). Catalysed by malate dehydrogenase: mdh (KGP17_02145).

Further reactions:
* Hydrogen peroxide => Oxygen. 2 Hydrogen peroxide <=> Oxygen + 2 H2O (R00009, EC 1.11.1.6). Catalysed by catalase: katA (KGP17_18125).
* Glycine => Ammonia. Glycine + Tetrahydrofolate + NAD+ <=> 5,10-Methylenetetrahydrofolate + Ammonia + CO2 + NADH + H+ (R01221, EC 1.4.1.27). Catalysed by glycine cleavage system T protein (aminomethyltransferase): gcvT (KGP17_21670); glycine cleavage system H protein: gcvH (KGP17_21665).
* Glyoxylate => 2-Hydroxy-3-oxopropanoate. 2 Glyoxylate <=> 2-Hydroxy-3-oxopropanoate + CO2 (R00013, EC 4.1.1.47). Catalysed by tartronate-semialdehyde synthase: gcl (KGP17_06495).
* L-Glutamate => L-Glutamine. ATP + L-Glutamate + Ammonia <=> ADP + Orthophosphate + L-Glutamine (R00253, EC 6.3.1.2). Catalysed by glutamine synthetase: glnA (KGP17_26855).
* D-Glycerate <=> 2-Hydroxy-3-oxopropanoate. D-Glycerate + NAD+ <=> 2-Hydroxy-3-oxopropanoate + NADH + H+ (R01745, EC 1.1.1.60). Catalysed by 2-hydroxy-3-oxopropionate reductase: garR (KGP17_04170), glxR (KGP17_06505).
* D-Glycerate <=> 2-Hydroxy-3-oxopropanoate. D-Glycerate + NADP+ <=> 2-Hydroxy-3-oxopropanoate + NADPH + H+ (R01747, EC 1.1.1.60). Catalysed by 2-hydroxy-3-oxopropionate reductase: garR, glxR.
* Acetate => Acetyl-CoA. ATP + Acetate + CoA <=> AMP + Diphosphate + Acetyl-CoA (R00235, EC 6.2.1.1). Catalysed by acetyl-CoA synthetase: acs (KGP17_01590).
* N-Formylderivatives => Formate. N-Formyl-L-glutamate + H2O <=> Formate + L-Glutamate (R00525, EC 3.5.1.68). Catalysed by N-formylglutamate deformylase: hutG (KGP17_11480).
* N-Formylderivatives => Formate. 10-Formyltetrahydrofolate + H2O <=> Formate + Tetrahydrofolate (R00944, EC 3.5.1.10). Catalysed by formyltetrahydrofolate deformylase: purU (KGP17_14130).

Modules complete in this genome:
* Glyoxylate cycle (M00012)
